Pathway: Protein export - Methylorubrum extorquens AM1
KEGG pathway mea03060
Organism: Methylorubrum extorquens AM1 (Prokaryotes > Bacteria > Alphaproteobacteria > Methylorubrum)
Genes are placed on KEGG's reference pathway by orthology. The organism may not use every step.
Class: Genetic Information Processing > Folding, sorting and degradation

Genes:
  secY (Mex_1p2172): preprotein translocase, membrane component, transport across inner membrane (General Secretory Pathway) [K03076]
  Mex_1p4383: Preprotein translocase subunit SecE-like protein [K03073]
  secG (Mex_1p5111): putative secG: preprotein translocase [K03075]
  Mex_1p4620: putative protein-export membrane protein, SecD/SecF family [K03074]
  Mex_1p4621: putative protein-export membrane protein, SecD/SecF family [K12257]
  yajC (Mex_1p4622): preprotein translocase, auxillary membrane component (General Secretory Pathway), YajC subunit [K03210]
  oxaA (Mex_1p2354): transmembrane protein, OxaA-like, preprotein translocase component [K03217]
  secA (Mex_1p1371): preprotein translocase subunit, ATPase [K03070; EC 7.4.2.8]
  Mex_1p2400: putative preprotein translocase subunit, ATPase (secA-like) [K03070; EC 7.4.2.8]
  secA (Mex_2p1083): preprotein translocase secA [K03070; EC 7.4.2.8]
  secB (Mex_1p1450): protein-export protein SecB [K03071]
  ffh (Mex_1p0477): signal recognition particle protein, GTPase [K03106; EC 3.6.5.4]
  Mex_1pmiscRNA23: SRP_bact [K01983]
  ftsY (Mex_1p2920): fused Signal Recognition Particle (SRP) receptor: membrane binding protein [K03110]
  tatA (Mex_1p3627): Sec-independent protein translocase protein [K03116]
  tatB (Mex_1p3628): Sec-independent protein translocase protein [K03117]
  tatC (Mex_1p3629): Sec-independent protein translocase protein [K03118]
  Mex_1p2273: signal peptidase I (SPase I) (leader peptidase I) [K03100; EC 3.4.21.89]
  lspA (Mex_1p2328): Lipoprotein signal peptidase (Prolipoprotein signal peptidase) (Signal peptidase II) (SPase II) [K03101; EC 3.4.23.36]
  lspA (Mex_1p2600): putative prolipoprotein signal peptidase (SPase II) [K03101; EC 3.4.23.36]
  Mex_2p0202: Signal peptidase II [K03101; EC 3.4.23.36]
